Coccomyxa_subellipsoidea_C-169_SEED_model (dengxiao01/model_contorl): Cysteine and methionine metabolism
Organism: Coccomyxa subellipsoidea
25 reactions and 14 genes.
The model file names no subsystems; reactions are grouped by the subsystem or pathway that their identifiers have in BiGG, VMH, KEGG or MetaCyc, so a group may be only a fragment of its pathway.

- H2O + ATP + L-Methionine → Phosphate + PPi + S-Adenosyl-L-methionine + H+ in the nucleus_0. ATP L methionine S adenosyltransferase n0 (EC 2.5.1.6), encoded by 26819.
- Acetyl-CoA + L-Serine → CoA + O-Acetyl-L-serine in the cytosol_0. acetyl CoA L serine O acetyltransferase (EC 2.3.1.30), encoded by 13649.
- H2S + O-Acetyl-L-serine ⇌ Acetate + L-Cysteine in the cytosol_0. O3 acetyl L serine hydrogen sulfide 2 amino 2 carboxyethyltransferase (EC 2.5.1.47, 2.5.1.65), encoded by 35350 or 67293 or 65155.
- L-Cysteine + O-Acetyl-L-homoserine ⇌ Acetate + H+ + Cystathionine in the cytosol_0. O-Acetyl-L-homoserine succinate-lyase (adding cysteine) (EC 2.5.1.48), encoded by unknown gene.
- Acetyl-CoA + L-Serine → CoA + O-Acetyl-L-serine in the stroma_0. acetyl CoA L serine O acetyltransferase d0 (EC 2.3.1.30), encoded by 13649.
- H2S + O-Acetyl-L-serine ⇌ Acetate + L-Cysteine in the stroma_0. O3 acetyl L serine hydrogen sulfide 2 amino 2 carboxyethyltransferase d0 (EC 2.5.1.47, 2.5.1.65), encoded by 35350 or 67293 or 65155.
- Acetyl-CoA + L-Serine → CoA + O-Acetyl-L-serine in the mitochondria_0. acetyl CoA L serine O acetyltransferase m0 (EC 2.3.1.30), encoded by 13649.
- H2S + O-Acetyl-L-serine ⇌ Acetate + L-Cysteine in the mitochondria_0. O3 acetyl L serine hydrogen sulfide 2 amino 2 carboxyethyltransferase m0 (EC 2.5.1.47, 2.5.1.65), encoded by 35350 or 67293 or 65155.
- Homocysteine + 5-Methyltetrahydrofolate ⇌ L-Methionine + Tetrahydrofolate in the peroxisome_0. 5-Methyltetrahydrofolate:L-homocysteine S-methyltransferase (EC 2.1.1.13), encoded by 21995.
- O2 + 1,2-dihydroxy-3-keto-5-methylthiopentene → Formate + 2 H+ + 4-methylthio 2-oxobutyrate in the cytosol_0. 1 2 dihydroxy 5 methylthiopent 1 en 3 one oxygen oxidoreductase formate forming (EC 1.13.11.54), encoded by 21835.
- methylthioribulose-1-phosphate → H2O + 2,3-diketo5-methylthio-1-phosphopentane in the stroma_0. S-Methyl-5-thio-D-ribulose-1-phosphate hydro-lyase (EC 4.2.1.109), encoded by 27259.
- 2-Hydroxy-3-keto-5-methylthiopentenyl-1-phosphate → 2,3-diketo5-methylthio-1-phosphopentane in the stroma_0. 2 3 diketo 5 methylthiopentyl 1 phosphate keto enol isomerase d0 (EC 3.1.3.77, 5.3.2.5), encoded by 27259.
- H2O + 2-Hydroxy-3-keto-5-methylthiopentenyl-1-phosphate ⇌ Phosphate + 1,2-dihydroxy-3-keto-5-methylthiopentene in the stroma_0. 2 hydroxy 5 methylthio 3 oxopent 1 enyl phosphate phosphohydrolase d0 (EC 3.1.3.77, 3.1.3.87), encoded by 27259.
- H2O + (2R)-2-azaniumyl-4-{[(2R)-2-azaniumyl-2-carboxylatoethyl]sulfanyl}butanoate → NH3 + Pyruvate + Homocysteine in the stroma_0. L cystathionine L homocysteine lyase deaminating pyruvate forming d0 (EC 4.4.1.8), encoded by 37091.
- Homocysteine + 5-Methyltetrahydrofolate ⇌ L-Methionine + Tetrahydrofolate in the stroma_0. 5-Methyltetrahydrofolate:L-homocysteine S-methyltransferase (EC 2.1.1.13), encoded by 21995.
- H2O + ATP + L-Methionine → Phosphate + PPi + S-Adenosyl-L-methionine + H+ in the cytosol_0. ATP L methionine S adenosyltransferase (EC 2.5.1.6), encoded by 26819.
- S-Adenosyl-L-methionine ⇌ H+ + 5-Methylthioadenosine + 1-Aminocyclopropane-1-carboxylate in the cytosol_0. S adenosyl L methionine methylthioadenosine lyase 1 aminocyclopropane 1 carboxylate forming (EC 4.4.1.14), encoded by unknown gene.
- H2O + 5-Methylthioadenosine ⇌ Adenine + 5-Methylthio-D-ribose in the cytosol_0. Methylthioadenosine methylthioribohydrolase (EC 3.2.2.16, 3.2.2.9), encoded by 19401.
- ATP + 5-Methylthio-D-ribose → ADP + H+ + methylthioribose-1-phosphate in the cytosol_0. ATP:S5-methyl-5-thio-D-ribose 1-phosphotransferase (EC 2.7.1.100), encoded by unknown gene.
- methylthioribose-1-phosphate ⇌ methylthioribulose-1-phosphate in the cytosol_0. 5-Methylthio-5-deoxy-D-ribose-1-phosphate ketol-isomerase (EC 5.3.1.23), encoded by unknown gene.
- methylthioribulose-1-phosphate → H2O + 2,3-diketo5-methylthio-1-phosphopentane in the cytosol_0. S-Methyl-5-thio-D-ribulose-1-phosphate hydro-lyase (EC 4.2.1.109), encoded by 27259.
- S-Adenosyl-L-methionine + Homocysteine → S-Adenosyl-homocysteine + L-Methionine + H+ in the cytosol_0. S-Adenosyl-L-methionine:L-homocysteine S-methyltransferase (EC 2.1.1.10), encoded by 38052.
- H2O + S-Adenosyl-homocysteine ⇌ Homocysteine + Adenosine in the cytosol_0. S-Adenosyl-L-homocysteine hydrolase (EC 3.3.1.1), encoded by 38482.
- Homocysteine + 5-Methyltetrahydrofolate ⇌ L-Methionine + Tetrahydrofolate in the cytosol_0. 5-Methyltetrahydrofolate:L-homocysteine S-methyltransferase (EC 2.1.1.13), encoded by 21995.
- H2O + L-Methionine → NH3 + 2-Oxobutyrate + MTTL in the cytosol_0. L methionine methanethiol lyase deaminating2 oxobutanoate forming (EC 4.4.1.11), encoded by 20334 or 23890.

Genes: 26819, 38482, 13649, 38052, 20334, 23890, 35350, 67293, 65155, 21995, 19401, 21835, 27259, 37091